Cardiolipin Biosynthesis CL(i-14:0/i-13:0/a-13:0/a-25:0)[rac] (SMP0558500)

Organism: Bos taurus
Category: Metabolite Pathway / Metabolic
Propagated by homology from SMP0383510

Summary:
Cardiolipin (CL) is an important component of the inner mitochondrial membrane where it constitutes about 20% of the total lipid composition. It is essential for the optimal function of numerous enzymes that are involved in mitochondrial energy metabolism (Wikipedia). Cardiolipin biosynthesis occurs mainly in the mitochondria, but there also exists an alternative synthesis route for CDP-diacylglycerol that takes place in the endoplasmic reticulum. This second route may supplement this pathway. All membrane-localized enzymes are coloured dark green in the image. First, dihydroxyacetone phosphate (or glycerone phosphate) from glycolysis is used by the cytosolic enzyme glycerol-3-phosphate dehydrogenase [NAD(+)] to synthesize sn-glycerol 3-phosphate. Second, the mitochondrial outer membrane enzyme glycerol-3-phosphate acyltransferase esterifies an acyl-group to the sn-1 position of sn-glycerol 3-phosphate to form 1-acyl-sn-glycerol 3-phosphate (lysophosphatidic acid or LPA). Third, the enzyme 1-acyl-sn-glycerol-3-phosphate acyltransferase converts LPA into phosphatidic acid (PA or 1,2-diacyl-sn-glycerol 3-phosphate) by esterifying an acyl-group to the sn-2 position of the glycerol backbone. PA is then transferred to the inner mitochondrial membrane to continue cardiolipin synthesis. Fourth, magnesium-dependent phosphatidate cytidylyltransferase catalyzes the conversion of PA into CDP-diacylglycerol. Fifth, CDP-diacylglycerol--glycerol-3-phosphate 3-phosphatidyltransferase synthesizes phosphatidylglycerophosphate (PGP). Sixth, phosphatidylglycerophosphatase and protein-tyrosine phosphatase dephosphorylates PGP to form phosphatidylglycerol (PG). Last, cardiolipin synthase catalyzes the synthesis of cardiolipin by transferring a phosphatidyl group from a second CDP-diacylglycerol to PG. It requires a divalent metal cation cofactor.

Reactions among these elements:
1. Dihydroxyacetone phosphate + NADH => Glycerol 3-phosphate + NAD; enzyme: Glycerol-3-phosphate dehydrogenase [NAD(+)], cytoplasmic (GPD1)
2. Isotetradecanoyl-CoA + Glycerol 3-phosphate => Coenzyme A + LysoPA(i-14:0/0:0); enzyme: Glycerol-3-phosphate acyltransferase
3. LysoPA(i-14:0/0:0) + Isotridecanoyl-CoA => PA(i-14:0/i-13:0) + Coenzyme A; enzyme: 1-Acyl-sn-glycerol-3-phosphate acyltransferase epsilon
4. Cytidine triphosphate + PA(i-14:0/i-13:0) => Pyrophosphate + CDP-DG(i-14:0/i-13:0); enzyme: Phosphatidate cytidylyltransferase 2
5. CDP-DG(i-14:0/i-13:0) + Glycerol 3-phosphate => PGP(i-14:0/i-13:0) + Cytidine monophosphate; enzyme: CDP-diacylglycerol--glycerol-3-phosphate 3-phosphatidyltransferase, mitochondrial

Proteins:
Glycerol-3-phosphate dehydrogenase [NAD(+)], cytoplasmic (GPD1, Q5EA88); Glycerol-3-phosphate dehydrogenase [NAD(+)], cytoplasmic (GPD1, Q2HJE6); Phosphatidate cytidylyltransferase 2 (CDS2, A0JNC1); CDP-diacylglycerol--glycerol-3-phosphate 3-phosphatidyltransferase, mitochondrial (PGS1, Q2KJ28); Glycerol-3-phosphate acyltransferase; 1-Acyl-sn-glycerol-3-phosphate acyltransferase epsilon; Phosphatidylglycerophosphatase and protein-tyrosine phosphatase 1; Cardiolipin synthase

Genes in the diagram:
GPAM, AGPAT4, PTPMT1, CRLS1

Metabolites:
CDP-DG(a-13:0/a-25:0); CDP-DG(i-14:0/i-13:0); Coenzyme A; Cytidine monophosphate; Cytidine triphosphate; Dihydroxyacetone phosphate; Glycerol 3-phosphate; Hydrogen Ion; Isotetradecanoyl-CoA; Isotridecanoyl-CoA; LysoPA(i-14:0/0:0); NAD; NADH; PA(i-14:0/i-13:0); PG(16:0/16:0); PGP(i-14:0/i-13:0); Phosphate; Pyrophosphate; Water

References:
PMID 16305752, PMID 16276094, PMID 19393038